Pathway: Pentose phosphate pathway - Brucella ceti TE10759-12
KEGG pathway bcet00030
Organism: Brucella ceti TE10759-12 (Prokaryotes > Bacteria > Alphaproteobacteria > Brucella)
Derived from the reference map by orthology, which does not show that the pathway is active here.
Only part of this genome's gene assignments is listed here.
Class: Metabolism > Carbohydrate metabolism

Pentose phosphate pathway (Pentose phosphate cycle) (module M00004, complete in this genome)
Step 1: beta-D-Glucose 6-phosphate => D-Glucono-1,5-lactone 6-phosphate. beta-D-Glucose 6-phosphate + NADP+ <=> D-Glucono-1,5-lactone 6-phosphate + NADPH + H+ (R02736, EC 1.1.1.363, 1.1.1.49). Catalysed by glucose-6-phosphate 1-dehydrogenase: V910_200507. Alternatively: beta-D-Glucose 6-phosphate + NAD+ <=> D-Glucono-1,5-lactone 6-phosphate + NADH + H+ (R10907, EC 1.1.1.363). Catalysed by glucose-6-phosphate 1-dehydrogenase: V910_200507.
Step 2: D-Glucono-1,5-lactone 6-phosphate => 6-Phospho-D-gluconate. D-Glucono-1,5-lactone 6-phosphate + H2O <=> 6-Phospho-D-gluconate (R02035, EC 3.1.1.31). Catalysed by 6-phosphogluconolactonase: V910_200506.
Step 3: 6-Phospho-D-gluconate => D-Ribulose 5-phosphate. 6-Phospho-D-gluconate + NADP+ <=> D-Ribulose 5-phosphate + CO2 + NADPH + H+ (R01528, EC 1.1.1.44). Catalysed by 6-phosphogluconate dehydrogenase: V910_201087. Alternatively: 6-Phospho-D-gluconate + NAD+ <=> D-Ribulose 5-phosphate + CO2 + NADH + H+ (R10221, EC 1.1.1.343). Catalysed by 6-phosphogluconate dehydrogenase: V910_201087.
Step 4: D-Ribulose 5-phosphate <=> D-Xylulose 5-phosphate (R01529, EC 5.1.3.1). Catalysed by ribulose-phosphate 3-epimerase: V910_101129.
Step 5: From the product of step 3: D-Ribulose 5-phosphate <=> D-Ribose 5-phosphate. D-Ribose 5-phosphate <=> D-Ribulose 5-phosphate (R01056, EC 5.3.1.6). Catalysed by ribose 5-phosphate isomerase A: V910_100981.
Step 6: D-Ribose 5-phosphate + D-Xylulose 5-phosphate <=> Sedoheptulose 7-phosphate + D-Glyceraldehyde 3-phosphate. Sedoheptulose 7-phosphate + D-Glyceraldehyde 3-phosphate <=> D-Ribose 5-phosphate + D-Xylulose 5-phosphate (R01641, EC 2.2.1.1). Catalysed by transketolase: tkt (V910_100302).
Step 7: Sedoheptulose 7-phosphate + D-Glyceraldehyde 3-phosphate <=> D-Erythrose 4-phosphate + D-Fructose 6-phosphate (R08575, EC 2.2.1.2). Catalysed by transaldolase: V910_100237.
Step 8: D-Erythrose 4-phosphate + D-Xylulose 5-phosphate <=> D-Fructose 6-phosphate + D-Glyceraldehyde 3-phosphate. D-Fructose 6-phosphate + D-Glyceraldehyde 3-phosphate <=> D-Erythrose 4-phosphate + D-Xylulose 5-phosphate (R01067, EC 2.2.1.1). Catalysed by transketolase: tkt.
Step 9: D-Fructose 6-phosphate <=> alpha-D-Glucose 6-phosphate. alpha-D-Glucose 6-phosphate <=> D-Fructose 6-phosphate (R13199, EC 5.3.1.9). Catalysed by glucose-6-phosphate isomerase: V910_101659.
Step 10: alpha-D-Glucose 6-phosphate <=> beta-D-Glucose 6-phosphate (R02739, EC 5.3.1.9). Catalysed by glucose-6-phosphate isomerase: V910_101659.

Entner-Doudoroff pathway, glucose-6P => glyceraldehyde-3P + pyruvate (module M00008, complete in this genome)
Step 1: beta-D-Glucose 6-phosphate => D-Glucono-1,5-lactone 6-phosphate. Reaction R02736 (V910_200507), as in step 1 of module M00004.
Step 2: D-Glucono-1,5-lactone 6-phosphate => 6-Phospho-D-gluconate. Reaction R02035 (V910_200506), as in step 2 of module M00004.
Step 3: 6-Phospho-D-gluconate => 2-Dehydro-3-deoxy-6-phospho-D-gluconate. 6-Phospho-D-gluconate <=> 2-Dehydro-3-deoxy-6-phospho-D-gluconate + H2O (R02036, EC 4.2.1.12). Catalysed by phosphogluconate dehydratase: edd (V910_200505).
Step 4: 2-Dehydro-3-deoxy-6-phospho-D-gluconate <=> D-Glyceraldehyde 3-phosphate + Pyruvate (R05605, EC 4.1.2.14). Catalysed by 2-dehydro-3-deoxyphosphogluconate aldolase / (4S)-4-hydroxy-2-oxoglutarate aldolase: V910_200009.

Further reactions
- D-Fructose 1,6-bisphosphate <=> D-Glyceraldehyde 3-phosphate. D-Fructose 1,6-bisphosphate <=> Glycerone phosphate + D-Glyceraldehyde 3-phosphate (R01068, EC 4.1.2.13). Catalysed by fructose-bisphosphate aldolase, class II: V910_200421.
- D-Ribose 5-phosphate <=> 5-Phospho-alpha-D-ribose 1-diphosphate. ATP + D-Ribose 5-phosphate <=> AMP + 5-Phospho-alpha-D-ribose 1-diphosphate (R01049, EC 2.7.6.1). Catalysed by ribose-phosphate pyrophosphokinase: V910_100478.
- 2-Dehydro-3-deoxy-D-gluconate => 2-Dehydro-3-deoxy-6-phospho-D-gluconate. ATP + 2-Dehydro-3-deoxy-D-gluconate <=> ADP + 2-Dehydro-3-deoxy-6-phospho-D-gluconate (R01541, EC 2.7.1.45). Catalysed by 2-dehydro-3-deoxygluconokinase: V910_101121.
- D-Xylulose 5-phosphate => D-Glyceraldehyde 3-phosphate. D-Xylulose 5-phosphate + Orthophosphate <=> Acetyl phosphate + D-Glyceraldehyde 3-phosphate + H2O (R01621, EC 4.1.2.9). Catalysed by xylulose-5-phosphate/fructose-6-phosphate phosphoketolase: V910_200856.
- D-Fructose 1,6-bisphosphate => D-Fructose 6-phosphate. D-Fructose 1,6-bisphosphate + H2O <=> D-Fructose 6-phosphate + Orthophosphate (R00762, EC 3.1.3.11). Catalysed by fructose-1,6-bisphosphatase I: V910_200420; fructose-1,6-bisphosphatase II / sedoheptulose-1,7-bisphosphatase: glpX (V910_100722).
- alpha-D-Glucose 6-phosphate <=> beta-D-Fructose 6-phosphate (R02740, EC 5.3.1.9). Catalysed by glucose-6-phosphate isomerase: V910_101659.
- D-Glycerate => 2-Phospho-D-glycerate. D-Glycerate + ATP <=> 2-Phospho-D-glycerate + ADP (R08572, EC 2.7.1.165). Catalysed by glycerate 2-kinase: V910_101592.
- D-Ribose <=> D-Ribose 5-phosphate. ATP + D-Ribose <=> ADP + D-Ribose 5-phosphate (R01051, EC 2.7.1.15). Catalysed by ribokinase: V910_200087.
- alpha-D-Ribose 1-phosphate <=> D-Ribose 5-phosphate (R01057, EC 5.4.2.2). Catalysed by phosphoglucomutase: V910_101909.
- Deoxyribose <=> 2-Deoxy-D-ribose 5-phosphate. 2-Deoxy-D-ribose 5-phosphate + ADP <=> Deoxyribose + ATP (R02750, EC 2.7.1.15). Catalysed by ribokinase: V910_200087.
- D-Ribose 1,5-bisphosphate => 5-Phospho-alpha-D-ribose 1-diphosphate. D-Ribose 1,5-bisphosphate + ATP <=> 5-Phospho-alpha-D-ribose 1-diphosphate + ADP (R06836, EC 2.7.4.23). Catalysed by ribose 1,5-bisphosphokinase: V910_100887.

Modules complete in this genome
- Glucuronate degradation, glucuronate => pyruvate + glyceraldehyde-3P (M00061)
- Pentose phosphate pathway (Pentose phosphate cycle) (M00004)
- PRPP biosynthesis, ribose-5P => PRPP (M00005)
- Pentose phosphate pathway, oxidative phase, glucose-6P => ribulose-5P (M00006)
- Pentose phosphate pathway, non-oxidative phase, fructose-6P => ribose-5P (M00007)
- Entner-Doudoroff pathway, glucose-6P => glyceraldehyde-3P + pyruvate (M00008)
